One subsystem of Generated by homology with MetaCyc database (JunGeng/Microbiota-D3), a genome-scale metabolic model of Limosilactobacillus fermentum IFO 3956: 4 reactions and 6 genes.

- S-adenosyl-L-homocysteine + H2O → adenine + S-ribosyl-L-homocysteine in the system. S-adenosylhomocysteine nucleosidase (EC 3.2.2.9), encoded by WP_012391003.1.
- S-ribosyl-L-homocysteine → autoinducer 2 + L-homocysteine in the system. S-ribosylhomocysteine lyase (EC 4.4.1.21), encoded by FA028_RS02905.
- L-homocysteine + L-serine ⇌ L-cystathionine + H2O in the system. cystathionine beta-synthase (EC 4.2.1.22), encoded by WP_012391259.1.
- L-cysteine + O-succinyl-L-homoserine ⇌ L-cystathionine + H+ + succinate in the system. cystathionine gamma-synthase;cystathionine gamma-lyase;O-succinylhomoserine(thiol)-lyase (EC 2.5.1.48), encoded by WP_003684781.1 or WP_012391157.1 or WP_012391158.1.

Subsystem: L-cysteine biosynthesis VI (from L-methionine)